Phycisphaera-mikurensis (paromita98/RECONSTRUCTION-OF-GENOME-SCALE-METABOLIC-MODEL): PWY-8142
Organism: Phycisphaera mikurensis
5 reactions.

- H2O + Gluconolactone -> H+ + GLCN in the cytosol. D-Glucono-1,5-lactone lactonohydrolase (EC 3.1.1.17), no gene assigned.
- H2O + L-Arabinono-1,5-lactone -> H+ + L-Arabinonate in the cytosol. L-Arabinono-1,5-lactone lactonohydrolase (EC 3.1.1.17), no gene assigned.
- H2O + L-Gulonolactone <-> H+ + Gulonate in the cytosol. L-Gulono-1,4-lactone lactonohydrolase (EC 3.1.1.17), no gene assigned.
- H2O + 2-Oxepanone -> H+ + 6-Hydroxyhexanoate in the cytosol. epsilon-Caprolactone lactonohydrolase (EC 3.1.1.17), no gene assigned.
- H2O + Dehydroascorbate -> 2,3-Dioxo-L-gulonate in the cytosol. L-Dehydroascorbate lactonohydrolase (EC 3.1.1.17), no gene assigned.